A KEGG organism pathway
Organism: Aeromonas hydrophila YL17 (Prokaryotes > Bacteria > other Gammaproteobacteria > Aeromonas)
The steps and any description are KEGG's general ones. This genome's genes are matched to them by orthology.

[Reaction sequence 1]
1) Pantothenate => D-4'-Phosphopantothenate. ATP + Pantothenate <=> ADP + D-4'-Phosphopantothenate (R03018, EC 2.7.1.33). Catalysed by type I pantothenate kinase: AI20_20845.
2) D-4'-Phosphopantothenate => (R)-4'-Phosphopantothenoyl-L-cysteine. CTP + D-4'-Phosphopantothenate + L-Cysteine <=> CMP + Diphosphate + (R)-4'-Phosphopantothenoyl-L-cysteine (R04231, EC 6.3.2.5). Catalysed by phosphopantothenoylcysteine decarboxylase / phosphopantothenate---cysteine ligase: AI20_18710.
3) (R)-4'-Phosphopantothenoyl-L-cysteine => Pantetheine 4'-phosphate. (R)-4'-Phosphopantothenoyl-L-cysteine <=> Pantetheine 4'-phosphate + CO2 (R03269, EC 4.1.1.36). Catalysed by phosphopantothenoylcysteine decarboxylase / phosphopantothenate---cysteine ligase: AI20_18710.
4) Pantetheine 4'-phosphate <=> Dephospho-CoA. ATP + Pantetheine 4'-phosphate <=> Diphosphate + Dephospho-CoA (R03035, EC 2.7.7.3). Catalysed by pantetheine-phosphate adenylyltransferase: AI20_18675.
5) Dephospho-CoA => CoA. ATP + Dephospho-CoA <=> ADP + CoA (R00130, EC 2.7.1.24). Catalysed by dephospho-CoA kinase: coaE (AI20_21730).

[Reaction sequence 2 (genes listed for only part of it)]
1) L-Valine <=> 3-Methyl-2-oxobutanoic acid. L-Valine + 2-Oxoglutarate <=> 3-Methyl-2-oxobutanoic acid + L-Glutamate (R01214, EC 2.6.1.42). Catalysed by branched-chain amino acid aminotransferase: AI20_20030.
2) 3-Methyl-2-oxobutanoic acid => 2-Dehydropantoate. 5,10-Methylenetetrahydrofolate + 3-Methyl-2-oxobutanoic acid + H2O <=> Tetrahydrofolate + 2-Dehydropantoate (R01226, EC 2.1.2.11). Catalysed by 3-methyl-2-oxobutanoate hydroxymethyltransferase: panB (AI20_01670).
3) 2-Dehydropantoate <=> (R)-Pantoate. (R)-Pantoate + NADP+ <=> 2-Dehydropantoate + NADPH + H+ (R02472, EC 1.1.1.169). Catalysed by 2-dehydropantoate 2-reductase: AI20_13580.
4) New starting compound: L-Aspartate => beta-Alanine. Reaction R00489. No gene is listed for this step.
5) (R)-Pantoate + beta-Alanine => Pantothenate. ATP + (R)-Pantoate + beta-Alanine <=> AMP + Diphosphate + Pantothenate (R02473, EC 6.3.2.1). Catalysed by pantoate--beta-alanine ligase: panC (AI20_01665).

[Further reactions]
3-Aminopropanal => beta-Alanine. 3-Aminopropanal + NAD+ + H2O <=> beta-Alanine + NADH + H+ (R00904, EC 1.2.1.3). Catalysed by aldehyde dehydrogenase (NAD+): AI20_12750.
Pantetheine 4'-phosphate <=> Dephospho-CoA. Dephospho-CoA + H2O <=> Pantetheine 4'-phosphate + AMP (R03036, EC 3.6.1.9). Catalysed by nucleoside triphosphate diphosphatase: mazG (AI20_15150).
CoA + Apo-[acyl-carrier protein] => Acyl-carrier protein + Adenosine 3',5'-bisphosphate. CoA + Apo-[acyl-carrier protein] <=> Adenosine 3',5'-bisphosphate + Acyl-carrier protein (R01625, EC 2.7.8.-). Catalysed by 4'-phosphopantetheinyl transferase: AI20_12620.
Acyl-carrier protein => Pantetheine 4'-phosphate + Apo-[acyl-carrier protein]. Acyl-carrier protein + H2O <=> Pantetheine 4'-phosphate + Apo-[acyl-carrier protein] (R01623, EC 3.1.4.14). Catalysed by acyl carrier protein phosphodiesterase: AI20_10685.
Pyruvate => (S)-2-Acetolactate. (S)-2-Acetolactate + CO2 <=> 2 Pyruvate (R00226, EC 2.2.1.6). Catalysed by acetolactate synthase I/II/III large subunit: AI20_14810, AI20_20020, AI20_13590; acetolactate synthase I/III small subunit: ilvH (AI20_14805); acetolactate synthase II small subunit: AI20_20025.
(S)-2-Acetolactate => (R)-2,3-Dihydroxy-3-methylbutanoate. (R)-2,3-Dihydroxy-3-methylbutanoate + NADP+ <=> (S)-2-Acetolactate + NADPH + H+ (R04439, EC 1.1.1.86). Catalysed by ketol-acid reductoisomerase: AI20_18740.
(R)-2,3-Dihydroxy-3-methylbutanoate => 3-Methyl-2-oxobutanoic acid. (R)-2,3-Dihydroxy-3-methylbutanoate <=> 3-Methyl-2-oxobutanoic acid + H2O (R04441, EC 4.2.1.9). Catalysed by dihydroxy-acid dehydratase: AI20_20035.
5,6-Dihydrouracil => 3-Ureidopropionate. 5,6-Dihydrouracil + H2O <=> 3-Ureidopropionate (R02269, EC 3.5.2.2). Catalysed by dihydropyrimidinase: AI20_07855.
Pantetheine => Pantetheine 4'-phosphate. ATP + Pantetheine <=> ADP + Pantetheine 4'-phosphate (R02971, EC 2.7.1.33). Catalysed by type I pantothenate kinase: AI20_20845.
N-((R)-Pantothenoyl)-L-cysteine => (R)-4'-Phosphopantothenoyl-L-cysteine. ATP + N-((R)-Pantothenoyl)-L-cysteine <=> ADP + (R)-4'-Phosphopantothenoyl-L-cysteine (R04391, EC 2.7.1.33). Catalysed by type I pantothenate kinase: AI20_20845.

The pathway described above: Pantothenate and CoA biosynthesis - Aeromonas hydrophila YL17
KEGG pathway ahd00770
Class: Metabolism > Metabolism of cofactors and vitamins

[Modules complete in this genome]
Valine/isoleucine biosynthesis, pyruvate => valine / 2-oxobutanoate => isoleucine (M00019)
Coenzyme A biosynthesis, pantothenate => CoA (M00120)
